One subsystem of 126385.6 (emmamglass/ProbioticsAndWomensHealth), a genome-scale metabolic model of Providencia alcalifaciens: 4 reactions and 12 genes.
The model file names no subsystems; reactions are grouped by the subsystem or pathway that their identifiers have in BiGG, VMH, KEGG or MetaCyc, so a group may be only a fragment of its pathway.
The model names genes by KEGG entries, such as pala:CO695_03210. These are probably homologs, not this organism's own genes.

- Aldophosphamide + GSH <=> 4-Glutathionyl cyclophosphamide + H2O in the cytosol. 4-Glutathionyl Cyclophosphamide Hydrolase (EC 2.5.1.18), encoded by pala:CO695_03210 or halc:EY643_12955 or rei:IE4771_CH02449 or non:NOS3756_48210 or pala:CO695_15770 or rbd:ALSL_1589 or pala:CO695_09780 or pala:CO695_17960 or hsi:BOX17_13615.
- 2-Phenyl-1,3-propanediol monocarbamate + NAD <=> 3-Carbamoyl-2-phenylpropionaldehyde + NADH + H+ in the cytosol. 2-phenyl-1,3-propanediol monocarbamate:NAD+ oxidoreductase (EC 1.1.1.1), encoded by rpus:CFBP5875_06590 or efd:EFD32_0104 or lfu:HR49_11570.
- 4-Hydroxy-5-phenyltetrahydro-1,3-oxazin-2-one + NAD => 5-Phenyl-1,3-oxazinane-2,4-dione + NADH + H+ in the cytosol. 4-hydroxy-5-phenyltetrahydro-1,3-oxazin-2-one:NAD+ oxidoreductase (EC 1.1.1.1), encoded by rpus:CFBP5875_06590 or efd:EFD32_0104 or lfu:HR49_11570.
- NADH + H+ + Aldophosphamide <=> Alcophosphamide + NAD in the cytosol. alcophosphamide:NAD+ oxidoreductase (EC 1.1.1.1), encoded by rpus:CFBP5875_06590 or efd:EFD32_0104 or lfu:HR49_11570.

Subsystem: Drug metabolism - cytochrome P450